Membrane Lipid Metabolism in an organism or community that the file does not name
Subsystem of YT_bin_21_pep (JianfengLiu1/Biohydrogen_GEMs_iMeta), a genome-scale metabolic model of an organism or community that the file does not name. It holds 12 reactions and 4 genes.
The model file names no subsystems; reactions are grouped by the subsystem or pathway that their identifiers have in BiGG, VMH, KEGG or MetaCyc, so a group may be only a fragment of its pathway.

- 2 Acetyl-CoA ⇌ Acetoacetyl-CoA + CoA in the cytosol. Acetyl-CoA C-acetyltransferase (EC 2.3.1.9), encoded by YT_bin_21_GM000950. Rhea 21036, 21037; KEGG R00238; MetaNetX MNXR95194.
- Acetoacetyl-CoA + H+ + NADH ⇌ (S)-3-Hydroxybutanoyl-CoA + NAD+ in the cytosol. 3-hydroxyacyl-CoA dehydrogenase (acetoacetyl-CoA) (EC 1.1.1.35), no gene assigned. Rhea 30799, 30800; KEGG R01975; MetaNetX MNXR100541.
- (S)-3-Hydroxybutanoyl-CoA ⇌ Crotonoyl-CoA + H2O in the cytosol. 3-hydroxyacyl-CoA dehydratase (3-hydroxybutanoyl-CoA) (EC 4.2.1.150, 4.2.1.17, 4.2.1.55), no gene assigned. Rhea 26558, 26559; KEGG R03026; MetaNetX MNXR97883.
- Crotonoyl-CoA + FADH2 → Butanoyl-CoA + FAD in the cytosol. Acyl-CoA dehydrogenase (butanoyl-CoA), encoded by YT_bin_21_GM000907.
- Acetyl-CoA + Butanoyl-CoA ⇌ 3-Oxohexanoyl-CoA + CoA in the cytosol. Acetyl-CoA C-acyltransferase (butanoyl-CoA) (r) (EC 2.3.1.16, 2.3.1.9), no gene assigned. Rhea 31111, 31112; KEGG R01177; MetaNetX MNXR95196.
- Butanoyl-CoA + FAD → Crotonoyl-CoA + FADH2 in the cytosol. Acyl-CoA dehydrogenase (butanoyl-CoA) (EC 1.3.3.6, 1.3.8.1, 1.3.8.7, 1.3.99.-, 1.3.99.3), no gene assigned. Rhea 24004, 24005; KEGG R01175; MetaNetX MNXR95302.
- Acetyl-CoA + Decanoyl-CoA (n-C10:0CoA) ⇌ 3-Oxododecanoyl-CoA + CoA in the cytosol. Acetyl-CoA C-acyltransferase (decanoyl-CoA) (r) (EC 2.3.1.9), no gene assigned. MetaNetX MNXR95199.
- Acetyl-CoA + ATP + Bicarbonate → ADP + H+ + Malonyl CoA + Phosphate in the cytosol. Acetyl-CoA carboxylase (EC 6.4.1.2), encoded by YT_bin_21_GM001152. Rhea 11308, 11309; KEGG R00742; MetaNetX MNXR95219.
- Acyl carrier protein + Malonyl CoA ⇌ CoA + Malonyl-[acyl-carrier protein] in the cytosol. Malonyl-CoA-ACP transacylase (EC 2.3.1.-, 2.3.1.0, 2.3.1.39, 2.3.1.85, 2.3.1.86), encoded by YT_bin_21_GM001178. KEGG R01626; MetaNetX MNXR101421.
- Decanoyl-CoA (n-C10:0CoA) + FAD ⇌ Trans-Dec-2-enoyl-CoA + FADH2 in the cytosol. Acyl-CoA dehydrogenase (decanoyl-CoA) (EC 1.3.99.3), no gene assigned. MetaNetX MNXR95298.
- Tetradecenoyl-CoA (n-C14:1CoA) ⇌ Trans-Tetradec-2-enoyl-CoA in the cytosol. 3-cis-2-trans-enoyl-CoA isomerase (EC 5.3.3.8), no gene assigned. MetaNetX MNXR96940.
- Hexadecenoyl-CoA (n-C16:1CoA) ⇌ Trans-Hexadec-2-enoyl-CoA in the cytosol. 3-cis-2-trans-enoyl-CoA isomerase (EC 5.3.3.8), no gene assigned. MetaNetX MNXR96941.